Methionine Metabolism in an organism or community that the file does not name
Subsystem of bio3 (KristineYoo/Simulating-B.Natto), a genome-scale metabolic model of an organism or community that the file does not name. It holds 3 reactions.
The model file names no subsystems; reactions are grouped by the subsystem or pathway that their identifiers have in BiGG, VMH, KEGG or MetaCyc, so a group may be only a fragment of its pathway.

- S-Adenosyl-L-homocysteine + H2O <=> Adenosine + L-Homocysteine in the cytosol. Adenosylhomocysteinase (EC 3.3.1.1), no gene assigned.
- L-Homocysteine + S-Methyl-L-methionine => H+ + 2 L-Methionine in the cytosol. Homocysteine Methyltransferase (EC 2.1.1.10), no gene assigned.
- ATP + H2O + L-Methionine => S-Adenosyl-L-methionine + Phosphate + Diphosphate in the cytosol. Methionine adenosyltransferase (EC 2.5.1.6), no gene assigned.